400673.7 (emmamglass/PATHGENN): Propanoate metabolism
Organism: Legionella pneumophila str. Corby
9 reactions and 10 genes.
The model file names no subsystems; reactions are grouped by the subsystem or pathway that their identifiers have in BiGG, VMH, KEGG or MetaCyc, so a group may be only a fragment of its pathway.
The model names genes by KEGG entries, such as lpc:LPC_0783. These are probably homologs, not this organism's own genes.

1. 1-Aminocyclopropane-1-Carboxylate Deaminase (rxn33042_c), EC 3.5.99.7, 4.1.99.4-
   1-Aminocyclopropane-1-carboxylate + H2O ⇌ NH3 + 2-Oxobutyrate  (cytosol)
   Genes: lpc:LPC_0783

2. ATP:propanoate phosphotransferase (rxn28091_c), EC 2.7.2.1, 2.7.2.15
   Propionate + ATP ⇌ Propionyl phosphate + ADP  (cytosol)
   Genes: achr:C2U31_11105 or lpc:LPC_1731

3. PTAALT-RXN (rxn28107_c), EC 2.3.1.-, 2.3.1.222, 2.3.1.8
   Phosphate + Propionyl-CoA ⇌ CoA + Propionyl phosphate  (cytosol)
   Genes: lpc:LPC_1730

4. Propanoate:CoA ligase (ADP-forming) (rxn00669_c), EC 6.2.1.13
   Propionate + ATP + CoA ⇌ ADP + Phosphate + Propionyl-CoA  (cytosol)
   Genes: ffo:FFONT_0734

5. Propanoyl-Coa:Oxaloacetate C-Propanoyltransferase (rxn32739_c), EC 2.3.3.5, 4.1.3.31
   Propionyl-CoA + H2O + Oxaloacetate → 2-Methylcitrate + CoA + H+  (cytosol)
   Genes: lpc:LPC_0951

6. 2-Hydroxybutane-1,2,3-tricarboxylate hydro-lyase (rxn33492_c), EC 4.2.1.79
   2-Methylcitrate ⇌ cis-2-Methylaconitate + H2O  (cytosol)
   Genes: lpc:LPC_0950

7. Propionyladenylate:Coa Propionyltransferase (rxn35424_c), EC 6.2.1.1, 6.2.1.17
   CoA + Propionyladenylate ⇌ AMP + H+ + Propionyl-CoA  (cytosol)
   Genes: lpc:LPC_0147 or lok:Loa_02491

8. ATP:propanoate adenyltransferase (rxn35418_c), EC 6.2.1.1, 6.2.1.17
   ATP + Propionate → Propionyladenylate + PPi  (cytosol)
   Genes: lpc:LPC_0147 or lok:Loa_02491

9. (2S,3R)-3-Hydroxybutane-1,2,3-tricarboxylate pyruvate-lyase (rxn31866_c), EC 4.1.3.30
   Methylisocitrate ⇌ Pyruvate + Succinate  (cytosol)
   Genes: lpc:LPC_0057

Genes: lpc:LPC_0951, lpc:LPC_0783, achr:C2U31_11105, lpc:LPC_1731, lpc:LPC_1730, lpc:LPC_0950, ffo:FFONT_0734, lpc:LPC_0147, lok:Loa_02491, lpc:LPC_0057